One subsystem of AGORA2 Acinetobacter pittii ANC 3678, a genome-scale metabolic model of Acinetobacter pittii ANC 3678, version 2.01: 14 reactions and 26 genes.

1. ADP:alpha-D-aldose-1-phosphate adenylyltransferase
   ADP + beta-L-Aldose 1-phosphate <-> ADP-aldose + hydrogenphosphate  (cytosol)
   Genes: WP_005070603.1

2. Amide hydrolase
   Amide + Water <-> R total + Ammonium  (cytosol)
   Genes: F930_RS14455

3. cyclic 2,3-diphosphoglycerate synthase
   2,3-bisphosphonato-D-glycerate(5-) + ATP + proton <-> ADP + Cyclic 2,3-bisphospho-D-glycerate + hydrogenphosphate  (cytosol)
   Genes: WP_005068887.1 or F930_RS14690

4. D-Glyceraldehyde 3-phosphate phosphatase
   L-arginine + Glyceraldehyde 3-phosphate <-> proton + L-N2-(2-Carboxyethyl)arginine + hydrogenphosphate  (cytosol)
   Genes: F930_RS21305 or WP_002115380.1

5. Carboxylic Acid Dissociation, EC 4.2.1.1
   Carbon dioxide + Water <-> proton + Bicarbonate  (cytosol)
   Genes: F930_RS19650 or F930_RS09800 or WP_002117769.1

6. Peptidylproline Cis-Trans-Isomerase, EC 5.2.1.8
   Peptidylproline-(Omega=0) <-> Peptidylproline-(Omega=180)  (cytosol)
   Genes: WP_002117532.1

7. Aminoacyl-tRNA Aminoacylhydrolase, EC 3.1.1.29
   N-Substituted-Aminoacyl-tRNA + Water -> N-Substituted-Amino-Acid + tRNA  (cytosol)
   Genes: F930_RS15035

8. 2-Oxo-acid carboxy-lyase
   2-Oxocarboxylate + proton <-> Aldehyde + Carbon dioxide  (cytosol)
   Genes: F930_RS12130

9. primary_alcohol:NAD+ oxidoreductase
   Primary alcohol + Nicotinamide adenine dinucleotide <-> Aldehyde + proton + Nicotinamide adenine dinucleotide - reduced  (cytosol)
   Genes: WP_000931664.1 or WP_002126642.1 or F930_RS08620 or WP_002118084.1 or F930_RS14405 or WP_001038512.1 or F930_RS14110 or F930_RS05870

10. alcohol:NAD+ oxidoreductase
   2-Hydroxymethylnaphthalene + Nicotinamide adenine dinucleotide <-> 2-Naphthaldehyde + proton + Nicotinamide adenine dinucleotide - reduced  (cytosol)
   Genes: WP_000931664.1 or WP_002126642.1 or F930_RS08620 or WP_002118084.1 or WP_001038512.1 or F930_RS14405 or F930_RS14110 or F930_RS05870

11. alcohol:NAD+ oxidoreductase
   1-Hydroxymethylnaphthalene + Nicotinamide adenine dinucleotide <-> 1-Naphthaldehyde + proton + Nicotinamide adenine dinucleotide - reduced  (cytosol)
   Genes: WP_002118084.1 or WP_001038512.1 or F930_RS14405 or F930_RS14110 or F930_RS05870 or WP_000931664.1 or WP_002126642.1 or F930_RS08620

12. [Acetyl-CoA carboxylase] phosphate phosphohydrolase
   [Acetyl-CoA carboxylase] phosphate + Water <-> [Acetyl-CoA carboxylase] + proton + hydrogenphosphate  (cytosol)
   Genes: WP_002120825.1

13. Peroxidase (Multiple Substrates), EC 1.11.1.21, 1.11.1.6, 1.11.1.7
   Hydrogen peroxide + methanol -> formaldehyde + 2 Water  (cytosol)
   Genes: (F930_RS17445 or F930_RS18105 or F930_RS15645 or F930_RS07360) or (WP_002120883.1 or F930_RS07360)

14. Secondary_alcohol:NAD+ oxidoreductase
   Secondary alcohol + Nicotinamide adenine dinucleotide <-> proton + Ketone + Nicotinamide adenine dinucleotide - reduced  (cytosol)
   Genes: F930_RS14110 or F930_RS05870 or WP_001038512.1 or WP_002118084.1 or F930_RS14405 or WP_002126642.1 or F930_RS08620 or WP_000931664.1

Subsystem: Miscellaneous